Cardiolipin Biosynthesis CL(10:0/17:0/17:0/18:0) (SMP0178382)

Organism: Homo sapiens
Category: Metabolic

Description:
Cardiolipin (CL) is an important component of the inner mitochondrial membrane where it constitutes about 20% of the total lipid composition. It is essential for the optimal function of numerous enzymes that are involved in mitochondrial energy metabolism (Wikipedia). Cardiolipin biosynthesis occurs mainly in the mitochondria, but there also exists an alternative synthesis route for CDP-diacylglycerol that takes place in the endoplasmic reticulum. This second route may supplement this pathway. All membrane-localized enzymes are coloured dark green in the image. First, dihydroxyacetone phosphate (or glycerone phosphate) from glycolysis is used by the cytosolic enzyme glycerol-3-phosphate dehydrogenase [NAD(+)] to synthesize sn-glycerol 3-phosphate. Second, the mitochondrial outer membrane enzyme glycerol-3-phosphate acyltransferase esterifies an acyl-group to the sn-1 position of sn-glycerol 3-phosphate to form 1-acyl-sn-glycerol 3-phosphate (lysophosphatidic acid or LPA). Third, the enzyme 1-acyl-sn-glycerol-3-phosphate acyltransferase converts LPA into phosphatidic acid (PA or 1,2-diacyl-sn-glycerol 3-phosphate) by esterifying an acyl-group to the sn-2 position of the glycerol backbone. PA is then transferred to the inner mitochondrial membrane to continue cardiolipin synthesis. Fourth, magnesium-dependent phosphatidate cytidylyltransferase catalyzes the conversion of PA into CDP-diacylglycerol. Fifth, CDP-diacylglycerol--glycerol-3-phosphate 3-phosphatidyltransferase synthesizes phosphatidylglycerophosphate (PGP). Sixth, phosphatidylglycerophosphatase and protein-tyrosine phosphatase dephosphorylates PGP to form phosphatidylglycerol (PG). Last, cardiolipin synthase catalyzes the synthesis of cardiolipin by transferring a phosphatidyl group from a second CDP-diacylglycerol to PG. It requires a divalent metal cation cofactor.

References:
PMID 16678169, PMID 21173190, PMID 22409430, PMID 18238778, PMID 16460752, PMID 24549054, PMID 7772607, PMID 14702039, PMID 17974005